Cardiolipin Biosynthesis CL(i-12:0/i-22:0/a-21:0/a-13:0)[rac] (SMP0583094)

Organism: Bos taurus
Category: Metabolite Pathway / Metabolic
Propagated by homology from SMP0490291

Description
Cardiolipin (CL) is an important component of the inner mitochondrial membrane where it constitutes about 20% of the total lipid composition. It is essential for the optimal function of numerous enzymes that are involved in mitochondrial energy metabolism (Wikipedia). Cardiolipin biosynthesis occurs mainly in the mitochondria, but there also exists an alternative synthesis route for CDP-diacylglycerol that takes place in the endoplasmic reticulum. This second route may supplement this pathway. All membrane-localized enzymes are coloured dark green in the image. First, dihydroxyacetone phosphate (or glycerone phosphate) from glycolysis is used by the cytosolic enzyme glycerol-3-phosphate dehydrogenase [NAD(+)] to synthesize sn-glycerol 3-phosphate. Second, the mitochondrial outer membrane enzyme glycerol-3-phosphate acyltransferase esterifies an acyl-group to the sn-1 position of sn-glycerol 3-phosphate to form 1-acyl-sn-glycerol 3-phosphate (lysophosphatidic acid or LPA). Third, the enzyme 1-acyl-sn-glycerol-3-phosphate acyltransferase converts LPA into phosphatidic acid (PA or 1,2-diacyl-sn-glycerol 3-phosphate) by esterifying an acyl-group to the sn-2 position of the glycerol backbone. PA is then transferred to the inner mitochondrial membrane to continue cardiolipin synthesis. Fourth, magnesium-dependent phosphatidate cytidylyltransferase catalyzes the conversion of PA into CDP-diacylglycerol. Fifth, CDP-diacylglycerol--glycerol-3-phosphate 3-phosphatidyltransferase synthesizes phosphatidylglycerophosphate (PGP). Sixth, phosphatidylglycerophosphatase and protein-tyrosine phosphatase dephosphorylates PGP to form phosphatidylglycerol (PG). Last, cardiolipin synthase catalyzes the synthesis of cardiolipin by transferring a phosphatidyl group from a second CDP-diacylglycerol to PG. It requires a divalent metal cation cofactor.

Proteins
Glycerol-3-phosphate dehydrogenase [NAD(+)], cytoplasmic (GPD1, Q5EA88); Glycerol-3-phosphate dehydrogenase [NAD(+)], cytoplasmic (GPD1, Q2HJE6); Phosphatidate cytidylyltransferase 2 (CDS2, A0JNC1); CDP-diacylglycerol--glycerol-3-phosphate 3-phosphatidyltransferase, mitochondrial (PGS1, Q2KJ28); Glycerol-3-phosphate acyltransferase; 1-Acyl-sn-glycerol-3-phosphate acyltransferase epsilon; Phosphatidylglycerophosphatase and protein-tyrosine phosphatase 1; Cardiolipin synthase

Genes in the diagram
GPAM, AGPAT4, PTPMT1, CRLS1

Metabolites
CDP-DG(a-21:0/a-13:0); CDP-DG(i-12:0/i-22:0); Coenzyme A; Cytidine monophosphate; Cytidine triphosphate; Dihydroxyacetone phosphate; Glycerol 3-phosphate; Hydrogen Ion; Isodocosanoyl-CoA; Isododecanoyl-CoA; LysoPA(i-12:0/0:0); NAD; NADH; PA(i-12:0/i-22:0); PG(16:0/16:0); PGP(i-12:0/i-22:0); Phosphate; Pyrophosphate; Water

Reactions among these elements
1. Dihydroxyacetone phosphate + NADH => Glycerol 3-phosphate + NAD; enzyme: Glycerol-3-phosphate dehydrogenase [NAD(+)], cytoplasmic (GPD1)
2. Isododecanoyl-CoA + Glycerol 3-phosphate => Coenzyme A + LysoPA(i-12:0/0:0); enzyme: Glycerol-3-phosphate acyltransferase
3. LysoPA(i-12:0/0:0) + Isodocosanoyl-CoA => PA(i-12:0/i-22:0) + Coenzyme A; enzyme: 1-Acyl-sn-glycerol-3-phosphate acyltransferase epsilon
4. Cytidine triphosphate + PA(i-12:0/i-22:0) => Pyrophosphate + CDP-DG(i-12:0/i-22:0); enzyme: Phosphatidate cytidylyltransferase 2
5. CDP-DG(i-12:0/i-22:0) + Glycerol 3-phosphate => PGP(i-12:0/i-22:0) + Cytidine monophosphate; enzyme: CDP-diacylglycerol--glycerol-3-phosphate 3-phosphatidyltransferase, mitochondrial

References
PMID 16305752, PMID 16276094, PMID 19393038